Model Exported from COBRA Toolbox (emilpaulitz/PCM): MetaCyc:glucose and glucose-1-phosphate degradation
Organism: an organism or community that the file does not name
3 reactions and 4 genes.

1. Phosphoglucomutase, EC 5.4.2.2
   beta-D-glucose 6-phosphate <=> Glucose 1-phosphate  (chloroplast)
   Genes: Lj0g3v0298899.1 or Lj4g3v3099620.1 or Lj5g3v2029660.1 or Lj5g3v2029660.2

2. alpha-D-glucose 1,6-phosphomutase, EC 5.4.2.2
   2 H+, proton + Glucose 1-phosphate <=> D-Glucose 6-phosphate  (chloroplast)
   Genes: Lj5g3v2029660.1 or Lj5g3v2029660.2

3. D-glucono-1,5-lactone lactonohydrolase, EC 3.1.1.17
   H2O, water + D-Glucono-1,5-lactone => D-Gluconic acid  (chloroplast)
   Note: Evidence and GPR from Uniprot or BRENDA

Genes: Lj5g3v2029660.1, Lj5g3v2029660.2, Lj0g3v0298899.1, Lj4g3v3099620.1